Model Exported from COBRA Toolbox (emilpaulitz/PCM): MetaCyc:L-methionine biosynthesis II
Organism: an organism or community that the file does not name
4 reactions and 2 genes.

1. H-Ser kinase, EC 2.7.1.39
   Adenosine 5-triphosphate + Homoserine + 0.216762 prot_G00597 => Adenosine 5-diphosphate + H+, proton + O-Phosphohomoserine  (chloroplast)
   Genes: ATJea_2G17300

2. 5-Methyltetrahydropteroyltri-L-glutamate:L-homocysteine S-methyltransferase, EC 2.1.1.14
   5-Methyltetrahydropteroyltri-L-glutamate + Homocysteine + 35.1426 prot_G01498 => L-Methionine + Tetrahydropteroyltri-L-glutamate  (chloroplast)
   Genes: ATJea_5G28540

3. R11100, EC 4.1.99.1, 4.1.99.2, 4.3.1.17, 4.3.3.8
   Dehydroalanine + 0.448082 prot_standard => 2-Iminopropanoate  (chloroplast)
   Note: Evidence and GPR from Uniprot or BRENDA

4. 2-iminopropanoate aminohydrolase, EC 3.5.99.10, 4.1.99.1, 4.1.99.2, 4.3.1.17
   H2O, water + 2-Iminopropanoate + 0.448082 prot_standard => Pyruvate + Ammonia  (chloroplast)
   Note: Evidence and GPR from Uniprot or BRENDA